# Biosynthesis of amino acids - Talaromyces rugulosus
KEGG pathway trg01230
Organism: Talaromyces rugulosus (Eukaryotes > Fungi > Ascomycetes > Eurotiomycetes)
Projected from a reference pathway through KEGG orthologs, so not all of it need apply to this organism.
Class: Pathway map

This map presents a modular architecture of the biosynthesis pathways of twenty amino acids, which may be viewed as consisting of the core part and its extensions. The core part is the KEGG module for conversion of three-carbon compounds from glyceraldehyde-3P to pyruvate, together with the pathways around serine and glycine. This KEGG module is the most conserved one in the KEGG MODULE database and is found in almost all the completely sequenced genomes. The extensions are the pathways containing the reaction modules RM001, RM033, RM032, and RM002 for biosynthesis of branched-chain amino acids (left) and basic amino acids (bottom), and the pathways for biosynthesis of histidine and aromatic amino acids (top right). It is interesting to note that the so-called essential amino acids that cannot be synthesized in human and other organisms generally appear in these extensions. Furthermore, the bottom extension of basic amino acids appears to be most divergent containing multiple pathways for lysine biosynthesis and multiple gene sets for arginine biosynthesis.

Valine/isoleucine biosynthesis, pyruvate => valine / 2-oxobutanoate => isoleucine (module M00019, complete in this genome):
Step 1: Pyruvate => (S)-2-Acetolactate. (S)-2-Acetolactate + CO2 <=> 2 Pyruvate (R00226, EC 2.2.1.6). Catalysed by acetolactate synthase I/II/III large subunit: TRUGW13939_04376; acetolactate synthase I/III small subunit: TRUGW13939_03393.
Step 2: (S)-2-Acetolactate <=> 3-Hydroxy-3-methyl-2-oxobutanoic acid (R05071, EC 1.1.1.86). Catalysed by ketol-acid reductoisomerase: TRUGW13939_04666.
Step 3: 3-Hydroxy-3-methyl-2-oxobutanoic acid => (R)-2,3-Dihydroxy-3-methylbutanoate. (R)-2,3-Dihydroxy-3-methylbutanoate + NADP+ <=> 3-Hydroxy-3-methyl-2-oxobutanoic acid + NADPH + H+ (R04440, EC 1.1.1.86). Catalysed by ketol-acid reductoisomerase: TRUGW13939_04666.
Alternative to steps 2-3: (S)-2-Acetolactate => (R)-2,3-Dihydroxy-3-methylbutanoate. (R)-2,3-Dihydroxy-3-methylbutanoate + NADP+ <=> (S)-2-Acetolactate + NADPH + H+ (R04439, EC 1.1.1.86). Catalysed by ketol-acid reductoisomerase: TRUGW13939_04666.
Step 4: (R)-2,3-Dihydroxy-3-methylbutanoate => 3-Methyl-2-oxobutanoic acid. (R)-2,3-Dihydroxy-3-methylbutanoate <=> 3-Methyl-2-oxobutanoic acid + H2O (R04441, EC 4.2.1.9). Catalysed by dihydroxy-acid dehydratase: TRUGW13939_00606, TRUGW13939_11319, TRUGW13939_11873.
Step 5: 3-Methyl-2-oxobutanoic acid <=> L-Valine. L-Valine + 2-Oxoglutarate <=> 3-Methyl-2-oxobutanoic acid + L-Glutamate (R01214, EC 2.6.1.42). Catalysed by branched-chain amino acid aminotransferase: TRUGW13939_01034, TRUGW13939_01480, TRUGW13939_01564, TRUGW13939_03435, TRUGW13939_06183, TRUGW13939_10101, TRUGW13939_10103, TRUGW13939_10578.
Step 6: New starting compound: 2-Oxobutanoate => (S)-2-Aceto-2-hydroxybutanoate. Pyruvate + 2-Oxobutanoate <=> (S)-2-Aceto-2-hydroxybutanoate + CO2 (R08648, EC 2.2.1.6). Catalysed by acetolactate synthase I/II/III large subunit: TRUGW13939_04376; acetolactate synthase I/III small subunit: TRUGW13939_03393.
Step 7: (S)-2-Aceto-2-hydroxybutanoate <=> (R)-3-Hydroxy-3-methyl-2-oxopentanoate (R05069, EC 1.1.1.86). Catalysed by ketol-acid reductoisomerase: TRUGW13939_04666.
Step 8: (R)-3-Hydroxy-3-methyl-2-oxopentanoate => (R)-2,3-Dihydroxy-3-methylpentanoate. (R)-2,3-Dihydroxy-3-methylpentanoate + NADP+ <=> (R)-3-Hydroxy-3-methyl-2-oxopentanoate + NADPH + H+ (R05068, EC 1.1.1.86). Catalysed by ketol-acid reductoisomerase: TRUGW13939_04666.
Step 9: (R)-2,3-Dihydroxy-3-methylpentanoate => (S)-3-Methyl-2-oxopentanoic acid. (R)-2,3-Dihydroxy-3-methylpentanoate <=> (S)-3-Methyl-2-oxopentanoic acid + H2O (R05070, EC 4.2.1.9). Catalysed by dihydroxy-acid dehydratase: TRUGW13939_00606, TRUGW13939_11319, TRUGW13939_11873.
Step 10: (S)-3-Methyl-2-oxopentanoic acid <=> L-Isoleucine. L-Isoleucine + 2-Oxoglutarate <=> (S)-3-Methyl-2-oxopentanoic acid + L-Glutamate (R02199, EC 2.6.1.42). Catalysed by branched-chain amino acid aminotransferase: TRUGW13939_01034, TRUGW13939_01480, TRUGW13939_01564, TRUGW13939_03435, TRUGW13939_06183, TRUGW13939_10101, TRUGW13939_10103, TRUGW13939_10578.

Methionine biosynthesis, aspartate => homoserine => methionine (module M00017, complete in this genome):
Step 1: L-Aspartate => 4-Phospho-L-aspartate. ATP + L-Aspartate <=> ADP + 4-Phospho-L-aspartate (R00480, EC 2.7.2.4). Catalysed by aspartate kinase: TRUGW13939_07962.
Step 2: 4-Phospho-L-aspartate => L-Aspartate 4-semialdehyde. L-Aspartate 4-semialdehyde + Orthophosphate + NADP+ <=> 4-Phospho-L-aspartate + NADPH + H+ (R02291, EC 1.2.1.11). Catalysed by aspartate-semialdehyde dehydrogenase: TRUGW13939_00707.
Step 3: L-Aspartate 4-semialdehyde => L-Homoserine. L-Homoserine + NAD+ <=> L-Aspartate 4-semialdehyde + NADH + H+ (R01773, EC 1.1.1.3). Catalysed by homoserine dehydrogenase: TRUGW13939_03925. Alternatively: L-Homoserine + NADP+ <=> L-Aspartate 4-semialdehyde + NADPH + H+ (R01775, EC 1.1.1.3). Catalysed by homoserine dehydrogenase: TRUGW13939_03925.
Step 4: L-Homoserine => O-Succinyl-L-homoserine. Succinyl-CoA + L-Homoserine <=> CoA + O-Succinyl-L-homoserine (R01777, EC 2.3.1.46). Catalysed by homoserine O-acetyltransferase/O-succinyltransferase: TRUGW13939_08104.
Step 5: O-Succinyl-L-homoserine => L-Cystathionine. O-Succinyl-L-homoserine + L-Cysteine <=> L-Cystathionine + Succinate (R03260, EC 2.5.1.48). Catalysed by cystathionine gamma-synthase: TRUGW13939_01401, TRUGW13939_08756, TRUGW13939_11208, TRUGW13939_11580.
Step 6: From the product of step 3: L-Homoserine => O-Phospho-L-homoserine. ATP + L-Homoserine <=> ADP + O-Phospho-L-homoserine (R01771, EC 2.7.1.39). Catalysed by homoserine kinase: TRUGW13939_07984.
Step 7: O-Phospho-L-homoserine => L-Cystathionine. Reaction R13363. No gene is listed for this step.
Step 8: L-Cystathionine => L-Homocysteine. L-Cystathionine + H2O <=> L-Homocysteine + Ammonia + Pyruvate (R01286, EC 4.4.1.13). Catalysed by cysteine-S-conjugate beta-lyase: TRUGW13939_01949.
Step 9: L-Homocysteine => L-Methionine. 5-Methyltetrahydropteroyltri-L-glutamate + L-Homocysteine <=> Tetrahydropteroyltri-L-glutamate + L-Methionine (R04405, EC 2.1.1.14). Catalysed by 5-methyltetrahydropteroyltriglutamate--homocysteine methyltransferase: TRUGW13939_08277.

Histidine biosynthesis, PRPP => histidine (module M00026, complete in this genome):
Step 1: 5-Phospho-alpha-D-ribose 1-diphosphate => 1-(5-Phospho-D-ribosyl)-ATP. 1-(5-Phospho-D-ribosyl)-ATP + Diphosphate <=> ATP + 5-Phospho-alpha-D-ribose 1-diphosphate (R01071, EC 2.4.2.17). Catalysed by ATP phosphoribosyltransferase: TRUGW13939_01706.
Step 2: 1-(5-Phospho-D-ribosyl)-ATP => Phosphoribosyl-AMP. 1-(5-Phospho-D-ribosyl)-ATP + H2O <=> Phosphoribosyl-AMP + Diphosphate (R04035, EC 3.6.1.31). Catalysed by phosphoribosyl-ATP pyrophosphohydrolase / phosphoribosyl-AMP cyclohydrolase / histidinol dehydrogenase: TRUGW13939_09022.
Step 3: Phosphoribosyl-AMP => 5-(5-Phospho-D-ribosylaminoformimino)-1-(5-phosphoribosyl)-imidazole-4-carboxamide. Phosphoribosyl-AMP + H2O <=> 5-(5-Phospho-D-ribosylaminoformimino)-1-(5-phosphoribosyl)-imidazole-4-carboxamide (R04037, EC 3.5.4.19). Catalysed by phosphoribosyl-ATP pyrophosphohydrolase / phosphoribosyl-AMP cyclohydrolase / histidinol dehydrogenase: TRUGW13939_09022.
Step 4: 5-(5-Phospho-D-ribosylaminoformimino)-1-(5-phosphoribosyl)-imidazole-4-carboxamide <=> N-(5'-Phospho-D-1'-ribulosylformimino)-5-amino-1-(5''-phospho-D-ribosyl)-4-imidazolecarboxamide (R04640, EC 5.3.1.16). Catalysed by phosphoribosylformimino-5-aminoimidazole carboxamide ribotide isomerase: TRUGW13939_08012.
Step 5: N-(5'-Phospho-D-1'-ribulosylformimino)-5-amino-1-(5''-phospho-D-ribosyl)-4-imidazolecarboxamide => D-erythro-1-(Imidazol-4-yl)glycerol 3-phosphate. N-(5'-Phospho-D-1'-ribulosylformimino)-5-amino-1-(5''-phospho-D-ribosyl)-4-imidazolecarboxamide + L-Glutamine <=> D-erythro-1-(Imidazol-4-yl)glycerol 3-phosphate + 1-(5'-Phosphoribosyl)-5-amino-4-imidazolecarboxamide + L-Glutamate (R04558, EC 4.3.2.10). Catalysed by imidazole glycerol-phosphate synthase: TRUGW13939_06083.
Step 6: D-erythro-1-(Imidazol-4-yl)glycerol 3-phosphate => 3-(Imidazol-4-yl)-2-oxopropyl phosphate. D-erythro-1-(Imidazol-4-yl)glycerol 3-phosphate <=> 3-(Imidazol-4-yl)-2-oxopropyl phosphate + H2O (R03457, EC 4.2.1.19). Catalysed by imidazoleglycerol-phosphate dehydratase: TRUGW13939_07171.
Step 7: 3-(Imidazol-4-yl)-2-oxopropyl phosphate => L-Histidinol phosphate. L-Histidinol phosphate + 2-Oxoglutarate <=> 3-(Imidazol-4-yl)-2-oxopropyl phosphate + L-Glutamate (R03243, EC 2.6.1.9). Catalysed by histidinol-phosphate aminotransferase: TRUGW13939_08949.
Step 8: L-Histidinol phosphate => L-Histidinol. L-Histidinol phosphate + H2O <=> L-Histidinol + Orthophosphate (R03013, EC 3.1.3.15). Catalysed by histidinol-phosphatase (PHP family): TRUGW13939_01935.
Step 9: L-Histidinol => L-Histidinal. L-Histidinol + NAD+ <=> L-Histidinal + NADH + H+ (R03012, EC 1.1.1.23). Catalysed by phosphoribosyl-ATP pyrophosphohydrolase / phosphoribosyl-AMP cyclohydrolase / histidinol dehydrogenase: TRUGW13939_09022.
Step 10: L-Histidinal => L-Histidine. L-Histidinal + H2O + NAD+ <=> L-Histidine + NADH + H+ (R01163, EC 1.1.1.23). Catalysed by phosphoribosyl-ATP pyrophosphohydrolase / phosphoribosyl-AMP cyclohydrolase / histidinol dehydrogenase: TRUGW13939_09022.

Shikimate pathway, phosphoenolpyruvate + erythrose-4P => chorismate (module M00022, complete in this genome):
Step 1: Phosphoenolpyruvate + D-Erythrose 4-phosphate => 2-Dehydro-3-deoxy-D-arabino-heptonate 7-phosphate. Phosphoenolpyruvate + D-Erythrose 4-phosphate + H2O <=> 2-Dehydro-3-deoxy-D-arabino-heptonate 7-phosphate + Orthophosphate (R01826, EC 2.5.1.54). Catalysed by 3-deoxy-7-phosphoheptulonate synthase: TRUGW13939_00747, TRUGW13939_01655, TRUGW13939_02476, TRUGW13939_05498, TRUGW13939_09594.
Step 2: 2-Dehydro-3-deoxy-D-arabino-heptonate 7-phosphate => 3-Dehydroquinate. 2-Dehydro-3-deoxy-D-arabino-heptonate 7-phosphate <=> 3-Dehydroquinate + Orthophosphate (R03083, EC 4.2.3.4). Catalysed by pentafunctional AROM polypeptide: TRUGW13939_09354.
Step 3: 3-Dehydroquinate => 3-Dehydroshikimate. 3-Dehydroquinate <=> 3-Dehydroshikimate + H2O (R03084, EC 4.2.1.10). Catalysed by 3-dehydroquinate dehydratase I: TRUGW13939_03466; 3-dehydroquinate dehydratase II: TRUGW13939_02951, TRUGW13939_04912; pentafunctional AROM polypeptide: TRUGW13939_09354; 3-dehydroquinate dehydratase / shikimate dehydrogenase: TRUGW13939_02956.
Step 4: 3-Dehydroshikimate => Shikimate. Shikimate + NADP+ <=> 3-Dehydroshikimate + NADPH + H+ (R02413, EC 1.1.1.25). Catalysed by pentafunctional AROM polypeptide: TRUGW13939_09354; 3-dehydroquinate dehydratase / shikimate dehydrogenase: TRUGW13939_02956.
Step 5: Shikimate => Shikimate 3-phosphate. ATP + Shikimate <=> ADP + Shikimate 3-phosphate (R02412, EC 2.7.1.71). Catalysed by pentafunctional AROM polypeptide: TRUGW13939_09354.
Step 6: Shikimate 3-phosphate => 5-O-(1-Carboxyvinyl)-3-phosphoshikimate. Phosphoenolpyruvate + Shikimate 3-phosphate <=> Orthophosphate + 5-O-(1-Carboxyvinyl)-3-phosphoshikimate (R03460, EC 2.5.1.19). Catalysed by pentafunctional AROM polypeptide: TRUGW13939_09354.
Step 7: 5-O-(1-Carboxyvinyl)-3-phosphoshikimate => Chorismate. 5-O-(1-Carboxyvinyl)-3-phosphoshikimate <=> Chorismate + Orthophosphate (R01714, EC 4.2.3.5). Catalysed by chorismate synthase: TRUGW13939_03351, TRUGW13939_05496.

Lysine biosynthesis, AAA pathway, 2-oxoglutarate => 2-aminoadipate => lysine (module M00030, complete in this genome):
Step 1: 2-Oxoglutarate + Acetyl-CoA => (R)-2-Hydroxybutane-1,2,4-tricarboxylate. Acetyl-CoA + H2O + 2-Oxoglutarate <=> (R)-2-Hydroxybutane-1,2,4-tricarboxylate + CoA (R00271, EC 2.3.3.14). Catalysed by homocitrate synthase: TRUGW13939_02747.
Step 2: (R)-2-Hydroxybutane-1,2,4-tricarboxylate => (Z)-But-1-ene-1,2,4-tricarboxylate. (R)-2-Hydroxybutane-1,2,4-tricarboxylate <=> (Z)-But-1-ene-1,2,4-tricarboxylate + H2O (R03444, EC 4.2.1.-). Catalysed by homoaconitase: TRUGW13939_03333.
Step 3: (Z)-But-1-ene-1,2,4-tricarboxylate => Homoisocitrate. Homoisocitrate <=> (Z)-But-1-ene-1,2,4-tricarboxylate + H2O (R04371, EC 4.2.1.36). Catalysed by homoaconitate hydratase: TRUGW13939_08882.
Step 4: Homoisocitrate => 2-Oxoadipate. Homoisocitrate + NAD+ <=> 2-Oxoadipate + CO2 + NADH + H+ (R01934, EC 1.1.1.87). Catalysed by homoisocitrate dehydrogenase: TRUGW13939_00840.
Step 5: 2-Oxoadipate <=> L-2-Aminoadipate. L-2-Aminoadipate + 2-Oxoglutarate <=> 2-Oxoadipate + L-Glutamate (R01939, EC 2.6.1.39). Catalysed by aromatic amino acid aminotransferase I / 2-aminoadipate transaminase: TRUGW13939_05336, TRUGW13939_11796.
Step 6: L-2-Aminoadipate => L-2-Aminoadipate adenylate. L-2-Aminoadipate + ATP <=> L-2-Aminoadipate adenylate + Diphosphate (R03098, EC 1.2.1.95). Catalysed by L-2-aminoadipate reductase: TRUGW13939_04324.
Step 7: L-2-Aminoadipate adenylate => alpha-Aminoadipoyl-S-acyl enzyme. L-2-Aminoadipate adenylate + Holo-Lys2 <=> alpha-Aminoadipoyl-S-acyl enzyme + AMP (R04863, EC 1.2.1.95). Catalysed by L-2-aminoadipate reductase: TRUGW13939_04324.
Step 8: alpha-Aminoadipoyl-S-acyl enzyme => L-2-Aminoadipate 6-semialdehyde. alpha-Aminoadipoyl-S-acyl enzyme + NADPH + H+ <=> L-2-Aminoadipate 6-semialdehyde + Holo-Lys2 + NADP+ (R04390, EC 1.2.1.95). Catalysed by L-2-aminoadipate reductase: TRUGW13939_04324.
Step 9: L-2-Aminoadipate 6-semialdehyde => N6-(L-1,3-Dicarboxypropyl)-L-lysine. N6-(L-1,3-Dicarboxypropyl)-L-lysine + NADP+ + H2O <=> L-Glutamate + L-2-Aminoadipate 6-semialdehyde + NADPH + H+ (R02315, EC 1.5.1.10). Catalysed by saccharopine dehydrogenase (NADP+, L-glutamate forming): TRUGW13939_02837.
Step 10: N6-(L-1,3-Dicarboxypropyl)-L-lysine => L-Lysine. N6-(L-1,3-Dicarboxypropyl)-L-lysine + NAD+ + H2O <=> L-Lysine + 2-Oxoglutarate + NADH + H+ (R00715, EC 1.5.1.7). Catalysed by saccharopine dehydrogenase (NAD+, L-lysine forming): TRUGW13939_04035.

Tryptophan biosynthesis, chorismate => tryptophan (module M00023, complete in this genome):
Step 1: Chorismate => Anthranilate. Chorismate + Ammonia <=> Anthranilate + Pyruvate + H2O (R00985, EC 4.1.3.27). Catalysed by anthranilate synthase component I: TRUGW13939_10527; anthranilate synthase / indole-3-glycerol phosphate synthase / phosphoribosylanthranilate isomerase: TRUGW13939_09428. Alternatively: Chorismate + L-Glutamine <=> Anthranilate + Pyruvate + L-Glutamate (R00986, EC 4.1.3.27). Catalysed by anthranilate synthase component I: TRUGW13939_10527; anthranilate synthase / indole-3-glycerol phosphate synthase / phosphoribosylanthranilate isomerase: TRUGW13939_09428.
Step 2: Anthranilate => N-(5-Phospho-D-ribosyl)anthranilate. N-(5-Phospho-D-ribosyl)anthranilate + Diphosphate <=> Anthranilate + 5-Phospho-alpha-D-ribose 1-diphosphate (R01073, EC 2.4.2.18). Catalysed by anthranilate phosphoribosyltransferase: TRUGW13939_02911.
Step 3: N-(5-Phospho-D-ribosyl)anthranilate <=> 1-(2-Carboxyphenylamino)-1-deoxy-D-ribulose 5-phosphate (R03509, EC 5.3.1.24). Catalysed by anthranilate synthase / indole-3-glycerol phosphate synthase / phosphoribosylanthranilate isomerase: TRUGW13939_09428.
Step 4: 1-(2-Carboxyphenylamino)-1-deoxy-D-ribulose 5-phosphate => Indoleglycerol phosphate. 1-(2-Carboxyphenylamino)-1-deoxy-D-ribulose 5-phosphate <=> Indoleglycerol phosphate + CO2 + H2O (R03508, EC 4.1.1.48). Catalysed by anthranilate synthase / indole-3-glycerol phosphate synthase / phosphoribosylanthranilate isomerase: TRUGW13939_09428.
Step 5: Indoleglycerol phosphate => L-Tryptophan. L-Serine + Indoleglycerol phosphate <=> L-Tryptophan + D-Glyceraldehyde 3-phosphate + H2O (R02722, EC 4.2.1.20). Catalysed by tryptophan synthase: TRUGW13939_08697; tryptophan synthase beta chain: TRUGW13939_01514.

Ornithine biosynthesis, glutamate => ornithine (module M00028, complete in this genome):
Step 1: L-Glutamate => N-Acetyl-L-glutamate. Acetyl-CoA + L-Glutamate <=> CoA + N-Acetyl-L-glutamate (R00259, EC 2.3.1.1). Catalysed by amino-acid N-acetyltransferase: TRUGW13939_07710; glutamate N-acetyltransferase / amino-acid N-acetyltransferase: TRUGW13939_08250.
Step 2: N-Acetyl-L-glutamate => N-Acetyl-L-glutamate 5-phosphate. ATP + N-Acetyl-L-glutamate <=> ADP + N-Acetyl-L-glutamate 5-phosphate (R02649, EC 2.7.2.8). Catalysed by N-acetyl-gamma-glutamyl-phosphate reductase / acetylglutamate kinase: TRUGW13939_07097.
Step 3: N-Acetyl-L-glutamate 5-phosphate => N-Acetyl-L-glutamate 5-semialdehyde. N-Acetyl-L-glutamate 5-semialdehyde + Orthophosphate + NADP+ <=> N-Acetyl-L-glutamate 5-phosphate + NADPH + H+ (R03443, EC 1.2.1.38). Catalysed by N-acetyl-gamma-glutamyl-phosphate reductase / acetylglutamate kinase: TRUGW13939_07097.
Step 4: N-Acetyl-L-glutamate 5-semialdehyde => N-Acetylornithine. N-Acetylornithine + 2-Oxoglutarate <=> N-Acetyl-L-glutamate 5-semialdehyde + L-Glutamate (R02283, EC 2.6.1.11). Catalysed by acetylornithine aminotransferase: TRUGW13939_07058.
Step 5: N-Acetylornithine => L-Ornithine. N-Acetylornithine + H2O <=> Acetate + L-Ornithine (R00669, EC 3.5.1.16). Catalysed by acetylornithine deacetylase: TRUGW13939_05993, TRUGW13939_09819. Alternatively: N-Acetylornithine + L-Glutamate <=> L-Ornithine + N-Acetyl-L-glutamate (R02282, EC 2.3.1.35). Catalysed by glutamate N-acetyltransferase / amino-acid N-acetyltransferase: TRUGW13939_08250.

Glycolysis, core module involving three-carbon compounds (module M00002, complete in this genome):
Step 1: Glycerone phosphate <=> D-Glyceraldehyde 3-phosphate. D-Glyceraldehyde 3-phosphate <=> Glycerone phosphate (R01015, EC 5.3.1.1). Catalysed by triosephosphate isomerase (TIM): TRUGW13939_05460, TRUGW13939_07775.
Step 2: D-Glyceraldehyde 3-phosphate <=> 3-Phospho-D-glyceroyl phosphate. D-Glyceraldehyde 3-phosphate + Orthophosphate + NAD+ <=> 3-Phospho-D-glyceroyl phosphate + NADH + H+ (R01061, EC 1.2.1.12). Catalysed by glyceraldehyde 3-phosphate dehydrogenase (phosphorylating): TRUGW13939_02637.
Step 3: 3-Phospho-D-glyceroyl phosphate <=> 3-Phospho-D-glycerate. ATP + 3-Phospho-D-glycerate <=> ADP + 3-Phospho-D-glyceroyl phosphate (R01512, EC 2.7.2.3). Catalysed by phosphoglycerate kinase: TRUGW13939_03138.
Step 4: 3-Phospho-D-glycerate <=> 2-Phospho-D-glycerate. 2-Phospho-D-glycerate <=> 3-Phospho-D-glycerate (R01518, EC 5.4.2.12). Catalysed by 2,3-bisphosphoglycerate-independent phosphoglycerate mutase: TRUGW13939_03623.
Step 5: 2-Phospho-D-glycerate <=> Phosphoenolpyruvate. 2-Phospho-D-glycerate <=> Phosphoenolpyruvate + H2O (R00658, EC 4.2.1.11). Catalysed by enolase 1/2/3: TRUGW13939_09816, TRUGW13939_10510.
Step 6: Phosphoenolpyruvate => Pyruvate. ATP + Pyruvate <=> ADP + Phosphoenolpyruvate (R00200, EC 2.7.1.40). Catalysed by pyruvate kinase: TRUGW13939_00849.

Pentose phosphate pathway, non-oxidative phase, fructose-6P => ribose-5P (module M00007, complete in this genome):
Step 1: D-Fructose 6-phosphate + D-Glyceraldehyde 3-phosphate <=> D-Erythrose 4-phosphate + D-Xylulose 5-phosphate (R01067, EC 2.2.1.1). Catalysed by transketolase: TRUGW13939_09385.
Step 2: D-Erythrose 4-phosphate + D-Fructose 6-phosphate <=> Sedoheptulose 7-phosphate + D-Glyceraldehyde 3-phosphate. Sedoheptulose 7-phosphate + D-Glyceraldehyde 3-phosphate <=> D-Erythrose 4-phosphate + D-Fructose 6-phosphate (R08575, EC 2.2.1.2). Catalysed by transaldolase: TRUGW13939_05347, TRUGW13939_10667.
Step 3: Sedoheptulose 7-phosphate + D-Glyceraldehyde 3-phosphate <=> D-Ribose 5-phosphate + D-Xylulose 5-phosphate (R01641, EC 2.2.1.1). Catalysed by transketolase: TRUGW13939_09385.
Step 4: D-Xylulose 5-phosphate <=> D-Ribulose 5-phosphate. D-Ribulose 5-phosphate <=> D-Xylulose 5-phosphate (R01529, EC 5.1.3.1). Catalysed by ribulose-phosphate 3-epimerase: TRUGW13939_10933.
Step 5: D-Ribulose 5-phosphate <=> D-Ribose 5-phosphate. D-Ribose 5-phosphate <=> D-Ribulose 5-phosphate (R01056, EC 5.3.1.6). Catalysed by ribose 5-phosphate isomerase A: TRUGW13939_05250; ribose 5-phosphate isomerase B: TRUGW13939_07774.

Citrate cycle, first carbon oxidation, oxaloacetate => 2-oxoglutarate (module M00010, complete in this genome):
Step 1: Oxaloacetate + Acetyl-CoA => Citrate. Citrate + CoA <=> Acetyl-CoA + H2O + Oxaloacetate (R00351, EC 2.3.3.1). Catalysed by citrate synthase: TRUGW13939_04275, TRUGW13939_07882, TRUGW13939_10863.
Step 2: Citrate => Isocitrate. Citrate <=> cis-Aconitate + H2O (R01325, EC 4.2.1.3). Catalysed by aconitate hydratase: TRUGW13939_03222, TRUGW13939_05363, TRUGW13939_10584. Then: Isocitrate <=> cis-Aconitate + H2O (R01900, EC 4.2.1.3). Catalysed by aconitate hydratase: TRUGW13939_03222, TRUGW13939_05363, TRUGW13939_10584. Alternatively: Citrate <=> Isocitrate (R01324, EC 4.2.1.3). Catalysed by aconitate hydratase: TRUGW13939_03222, TRUGW13939_05363, TRUGW13939_10584.
Step 3: Isocitrate => 2-Oxoglutarate. Isocitrate + NADP+ <=> Oxalosuccinate + NADPH + H+ (R01899, EC 1.1.1.42). Catalysed by isocitrate dehydrogenase: TRUGW13939_04422, TRUGW13939_04510. Then: Oxalosuccinate <=> 2-Oxoglutarate + CO2 (R00268, EC 1.1.1.42). Catalysed by isocitrate dehydrogenase: TRUGW13939_04422, TRUGW13939_04510. Alternatively: Isocitrate + NADP+ <=> 2-Oxoglutarate + CO2 + NADPH + H+ (R00267, EC 1.1.1.42). Catalysed by isocitrate dehydrogenase: TRUGW13939_04422, TRUGW13939_04510. Alternatively: Isocitrate + NAD+ <=> 2-Oxoglutarate + CO2 + NADH + H+ (R00709, EC 1.1.1.41). Catalysed by isocitrate dehydrogenase (NAD+): TRUGW13939_09497, TRUGW13939_09777.

Serine biosynthesis, glycerate-3P => serine (module M00020, complete in this genome):
Step 1: 3-Phospho-D-glycerate <=> 3-Phosphonooxypyruvate. 3-Phospho-D-glycerate + NAD+ <=> 3-Phosphonooxypyruvate + NADH + H+ (R01513, EC 1.1.1.95). Catalysed by D-3-phosphoglycerate dehydrogenase / 2-oxoglutarate reductase: TRUGW13939_03989, TRUGW13939_07955.
Step 2: 3-Phosphonooxypyruvate <=> O-Phospho-L-serine. O-Phospho-L-serine + 2-Oxoglutarate <=> 3-Phosphonooxypyruvate + L-Glutamate (R04173, EC 2.6.1.52). Catalysed by phosphoserine aminotransferase: TRUGW13939_09329.
Step 3: O-Phospho-L-serine => L-Serine. O-Phospho-L-serine + H2O <=> L-Serine + Orthophosphate (R00582, EC 3.1.3.3). Catalysed by phosphoserine phosphatase: TRUGW13939_11122.

Phenylalanine biosynthesis, chorismate => phenylpyruvate => phenylalanine (module M00024, complete in this genome):
Step 1: Chorismate <=> Prephenate (R01715, EC 5.4.99.5). Catalysed by chorismate mutase: TRUGW13939_05206.
Step 2: Prephenate => Phenylpyruvate. Prephenate <=> Phenylpyruvate + H2O + CO2 (R01373, EC 4.2.1.51). Catalysed by prephenate dehydratase: TRUGW13939_07970.
Step 3: Phenylpyruvate => L-Phenylalanine. L-Phenylalanine + 2-Oxoglutarate <=> Phenylpyruvate + L-Glutamate (R00694, EC 2.6.1.1, 2.6.1.5, 2.6.1.57, 2.6.1.9). Catalysed by histidinol-phosphate aminotransferase: TRUGW13939_08949; aromatic amino acid aminotransferase I / 2-aminoadipate transaminase: TRUGW13939_05336, TRUGW13939_11796; aspartate aminotransferase, cytoplasmic: TRUGW13939_01856, TRUGW13939_04169, TRUGW13939_09576; aspartate aminotransferase, mitochondrial: TRUGW13939_02743.

Tyrosine biosynthesis, chorismate => HPP => tyrosine (module M00025, complete in this genome):
Step 1: Chorismate => Prephenate. Reaction R01715 (TRUGW13939_05206), as in step 1 of module M00024.
Step 2: Prephenate => 3-(4-Hydroxyphenyl)pyruvate. Prephenate + NADP+ <=> 3-(4-Hydroxyphenyl)pyruvate + CO2 + NADPH + H+ (R01730, EC 1.3.1.13). Catalysed by prephenate dehydrogenase (NADP+): TRUGW13939_07821.
Step 3: 3-(4-Hydroxyphenyl)pyruvate => L-Tyrosine. L-Tyrosine + 2-Oxoglutarate <=> 3-(4-Hydroxyphenyl)pyruvate + L-Glutamate (R00734, EC 2.6.1.1, 2.6.1.5, 2.6.1.57, 2.6.1.9). Catalysed by histidinol-phosphate aminotransferase: TRUGW13939_08949; aromatic amino acid aminotransferase I / 2-aminoadipate transaminase: TRUGW13939_05336, TRUGW13939_11796; aspartate aminotransferase, cytoplasmic: TRUGW13939_01856, TRUGW13939_04169, TRUGW13939_09576; aspartate aminotransferase, mitochondrial: TRUGW13939_02743.

Proline biosynthesis, glutamate => proline (module M00015, complete in this genome):
Step 1: L-Glutamate => L-Glutamyl 5-phosphate. ATP + L-Glutamate <=> ADP + L-Glutamyl 5-phosphate (R00239, EC 2.7.2.11). Catalysed by glutamate 5-kinase: TRUGW13939_06129.
Step 2: L-Glutamyl 5-phosphate => L-Glutamate 5-semialdehyde. L-Glutamate 5-semialdehyde + Orthophosphate + NADP+ <=> L-Glutamyl 5-phosphate + NADPH + H+ (R03313, EC 1.2.1.41). Catalysed by glutamate-5-semialdehyde dehydrogenase: TRUGW13939_06094.
Step 3: L-Glutamate 5-semialdehyde => (S)-1-Pyrroline-5-carboxylate. L-Glutamate 5-semialdehyde <=> (S)-1-Pyrroline-5-carboxylate + H2O (R03314). Non-enzymatic.
Step 4: (S)-1-Pyrroline-5-carboxylate => L-Proline. L-Proline + NADP+ <=> (S)-1-Pyrroline-5-carboxylate + NADPH + H+ (R01251, EC 1.5.1.2). Catalysed by pyrroline-5-carboxylate reductase: TRUGW13939_01368, TRUGW13939_07028.

Cysteine biosynthesis, homocysteine + serine => cysteine (module M00338, complete in this genome):
Step 1: L-Serine + L-Homocysteine => L-Cystathionine. L-Serine + L-Homocysteine <=> L-Cystathionine + H2O (R01290, EC 4.2.1.22). Catalysed by cystathionine beta-synthase: TRUGW13939_06132.
Step 2: L-Cystathionine => L-Cysteine. L-Cystathionine + H2O <=> L-Cysteine + Ammonia + 2-Oxobutanoate (R01001, EC 4.4.1.1). Catalysed by cystathionine gamma-lyase: TRUGW13939_01114.

Urea cycle (module M00029, partly present):
Step 1: Ammonia => Carbamoyl phosphate. Reaction R00149. No gene is listed for this step.
Step 2: Carbamoyl phosphate + L-Ornithine => L-Citrulline. Carbamoyl phosphate + L-Ornithine <=> Orthophosphate + L-Citrulline (R01398, EC 2.1.3.3). Catalysed by ornithine carbamoyltransferase: TRUGW13939_03398.
Step 3: L-Citrulline + L-Aspartate => N-(L-Arginino)succinate. ATP + L-Citrulline + L-Aspartate <=> AMP + Diphosphate + N-(L-Arginino)succinate (R01954, EC 6.3.4.5). Catalysed by argininosuccinate synthase: TRUGW13939_06828.
Step 4: N-(L-Arginino)succinate => L-Arginine + Fumarate. Reaction R01086. No gene is listed for this step.
Step 5: L-Arginine => L-Ornithine + Urea. L-Arginine + H2O <=> L-Ornithine + Urea (R00551, EC 3.5.3.1). Catalysed by arginase: TRUGW13939_01032, TRUGW13939_03903.

Formaldehyde assimilation, ribulose monophosphate pathway (module M00345, partly present):
Step 1: D-Ribulose 5-phosphate + Formaldehyde <=> D-arabino-Hex-3-ulose 6-phosphate. Reaction R05338. No gene is listed for this step.
Step 2: D-arabino-Hex-3-ulose 6-phosphate <=> D-Fructose 6-phosphate. Reaction R05339. No gene is listed for this step.
Step 3: D-Fructose 6-phosphate <=> D-Fructose 1,6-bisphosphate. ATP + D-Fructose 6-phosphate <=> ADP + D-Fructose 1,6-bisphosphate (R00756, EC 2.7.1.11). Catalysed by 6-phosphofructokinase 1: TRUGW13939_07397.
Step 4: D-Fructose 1,6-bisphosphate <=> D-Glyceraldehyde 3-phosphate. D-Fructose 1,6-bisphosphate <=> Glycerone phosphate + D-Glyceraldehyde 3-phosphate (R01068, EC 4.1.2.13). Catalysed by fructose-bisphosphate aldolase, class II: TRUGW13939_04041, TRUGW13939_06750.

Further reactions:
N-Acetyl-L-citrulline => L-Citrulline. N-Acetyl-L-citrulline + H2O <=> Acetate + L-Citrulline (R09107, EC 3.5.1.16). Catalysed by acetylornithine deacetylase: TRUGW13939_05993, TRUGW13939_09819.
L-Threonine => 2-Oxobutanoate. L-Threonine <=> 2-Oxobutanoate + Ammonia (R00996, EC 4.3.1.19). Catalysed by threonine dehydratase: TRUGW13939_09926; L-serine/L-threonine ammonia-lyase: TRUGW13939_09880.
L-Methionine => S-Adenosyl-L-methionine. Orthophosphate + Diphosphate + S-Adenosyl-L-methionine <=> ATP + L-Methionine + H2O (R00177, EC 2.5.1.6). Catalysed by S-adenosylmethionine synthetase: TRUGW13939_03106.
O-Phospho-L-homoserine => L-Threonine. O-Phospho-L-homoserine + H2O <=> L-Threonine + Orthophosphate (R01466, EC 4.2.3.1). Catalysed by threonine synthase: TRUGW13939_05101.
D-erythro-3-Methylmalate => 2-Oxobutanoate. 2-Oxobutanoate + CO2 + NADH + H+ <=> D-erythro-3-Methylmalate + NAD+ (R00994, EC 1.1.1.85). Catalysed by 3-isopropylmalate dehydrogenase: TRUGW13939_00017, TRUGW13939_03028, TRUGW13939_06714, TRUGW13939_09220.
L-Arogenate => L-Phenylalanine. L-Arogenate <=> L-Phenylalanine + H2O + CO2 (R00691, EC 4.2.1.51). Catalysed by prephenate dehydratase: TRUGW13939_07970.
O-Acetyl-L-serine + Hydrogen sulfide => L-Cysteine. O-Acetyl-L-serine + Hydrogen sulfide <=> L-Cysteine + Acetate (R00897, EC 2.5.1.47). Catalysed by cysteine synthase: TRUGW13939_01248, TRUGW13939_08510; O-acetylhomoserine/O-acetylserine sulfhydrylase: TRUGW13939_02560, TRUGW13939_07555, TRUGW13939_07884.
D-Ribose 5-phosphate => 5-Phospho-alpha-D-ribose 1-diphosphate. ATP + D-Ribose 5-phosphate <=> AMP + 5-Phospho-alpha-D-ribose 1-diphosphate (R01049, EC 2.7.6.1). Catalysed by ribose-phosphate pyrophosphokinase: TRUGW13939_00258, TRUGW13939_02774, TRUGW13939_04461, TRUGW13939_06970.
Pyruvate => Oxaloacetate. ATP + Pyruvate + HCO3- <=> ADP + Orthophosphate + Oxaloacetate (R00344, EC 6.4.1.1). Catalysed by pyruvate carboxylase: TRUGW13939_09858.
3-Methyl-2-oxobutanoic acid => alpha-Isopropylmalate. alpha-Isopropylmalate + CoA <=> Acetyl-CoA + 3-Methyl-2-oxobutanoic acid + H2O (R01213, EC 2.3.3.13). Catalysed by 2-isopropylmalate synthase: TRUGW13939_08758.
alpha-Isopropylmalate => (2R,3S)-3-Isopropylmalate. (2R,3S)-3-Isopropylmalate <=> alpha-Isopropylmalate (R10170, EC 4.2.1.33). Catalysed by 3-isopropylmalate dehydratase: TRUGW13939_07745, TRUGW13939_08759.
(2R,3S)-3-Isopropylmalate => 4-Methyl-2-oxopentanoate. (2R,3S)-3-Isopropylmalate + NAD+ <=> 4-Methyl-2-oxopentanoate + CO2 + NADH + H+ (R10052, EC 1.1.1.85). Catalysed by 3-isopropylmalate dehydrogenase: TRUGW13939_00017, TRUGW13939_03028, TRUGW13939_06714, TRUGW13939_09220.
L-Aspartate <=> Oxaloacetate. L-Aspartate + 2-Oxoglutarate <=> Oxaloacetate + L-Glutamate (R00355, EC 2.6.1.1). Catalysed by aspartate aminotransferase, cytoplasmic: TRUGW13939_01856, TRUGW13939_04169, TRUGW13939_09576; aspartate aminotransferase, mitochondrial: TRUGW13939_02743.
L-Aspartate => L-Asparagine. ATP + L-Aspartate + L-Glutamine + H2O <=> AMP + Diphosphate + L-Asparagine + L-Glutamate (R00578, EC 6.3.5.4). Catalysed by asparagine synthase (glutamine-hydrolysing): TRUGW13939_03434, TRUGW13939_09151.
L-Glutamate => L-Glutamine. ATP + L-Glutamate + Ammonia <=> ADP + Orthophosphate + L-Glutamine (R00253, EC 6.3.1.2). Catalysed by glutamine synthetase: TRUGW13939_04296, TRUGW13939_06853, TRUGW13939_10784.
L-Threonine <=> Glycine. L-Threonine <=> Glycine + Acetaldehyde (R00751, EC 4.1.2.48). Catalysed by threonine aldolase: TRUGW13939_01625, TRUGW13939_03140, TRUGW13939_06993, TRUGW13939_08594, TRUGW13939_10062.
Glycine <=> L-Serine. 5,10-Methylenetetrahydrofolate + Glycine + H2O <=> Tetrahydrofolate + L-Serine (R00945, EC 2.1.2.1). Catalysed by glycine hydroxymethyltransferase: TRUGW13939_03625, TRUGW13939_06162.
L-Serine => Pyruvate. L-Serine <=> Pyruvate + Ammonia (R00220, EC 4.3.1.17, 4.3.1.19). Catalysed by threonine dehydratase: TRUGW13939_09926; L-serine/L-threonine ammonia-lyase: TRUGW13939_09880.
L-2-Aminoadipate => L-2-Aminoadipate 6-semialdehyde. L-2-Aminoadipate 6-semialdehyde + NADP+ + AMP + Diphosphate <=> L-2-Aminoadipate + NADPH + H+ + ATP (R11679, EC 1.2.1.95). Catalysed by L-2-aminoadipate reductase: TRUGW13939_04324.
2-Oxoglutarate <=> L-Glutamate. L-Alanine + 2-Oxoglutarate <=> Pyruvate + L-Glutamate (R00258, EC 2.6.1.2). Catalysed by alanine transaminase: TRUGW13939_05781.
(S)-1-Pyrroline-5-carboxylate => L-Proline. L-Proline + NAD+ <=> (S)-1-Pyrroline-5-carboxylate + NADH + H+ (R01248, EC 1.5.1.2). Catalysed by pyrroline-5-carboxylate reductase: TRUGW13939_01368, TRUGW13939_07028.
O-Phospho-L-serine => L-Cysteine. O-Phospho-L-serine + Hydrogen sulfide <=> L-Cysteine + Orthophosphate (R07274, EC 2.5.1.47). Catalysed by cysteine synthase: TRUGW13939_01248, TRUGW13939_08510.
L-Histidinol => L-Histidine. L-Histidinol + 2 NAD+ + H2O <=> L-Histidine + 2 NADH + 2 H+ (R01158, EC 1.1.1.23). Catalysed by phosphoribosyl-ATP pyrophosphohydrolase / phosphoribosyl-AMP cyclohydrolase / histidinol dehydrogenase: TRUGW13939_09022.
L-Leucine <=> 4-Methyl-2-oxopentanoate. L-Leucine + 2-Oxoglutarate <=> 4-Methyl-2-oxopentanoate + L-Glutamate (R01090, EC 2.6.1.42). Catalysed by branched-chain amino acid aminotransferase: TRUGW13939_01034, TRUGW13939_01480, TRUGW13939_01564, TRUGW13939_03435, TRUGW13939_06183, TRUGW13939_10101, TRUGW13939_10103, TRUGW13939_10578.

Other genes on the map:
TRUGW13939_11475: uncharacterized protein [K00264; EC 1.4.1.14]

Modules complete in this genome:
Valine/isoleucine biosynthesis, pyruvate => valine / 2-oxobutanoate => isoleucine (M00019)
Serine biosynthesis, glycerate-3P => serine (M00020)
Shikimate pathway, phosphoenolpyruvate + erythrose-4P => chorismate (M00022)
Tryptophan biosynthesis, chorismate => tryptophan (M00023)
Phenylalanine biosynthesis, chorismate => phenylpyruvate => phenylalanine (M00024)
Tyrosine biosynthesis, chorismate => HPP => tyrosine (M00025)
Histidine biosynthesis, PRPP => histidine (M00026)
Ornithine biosynthesis, glutamate => ornithine (M00028)
Lysine biosynthesis, AAA pathway, 2-oxoglutarate => 2-aminoadipate => lysine (M00030)
Cysteine biosynthesis, homocysteine + serine => cysteine (M00338)
Citrate cycle, first carbon oxidation, oxaloacetate => 2-oxoglutarate (M00010)
Glycolysis, core module involving three-carbon compounds (M00002)
PRPP biosynthesis, ribose-5P => PRPP (M00005)
Lysine biosynthesis, 2-oxoglutarate => 2-oxoadipate (M00433)
Pentose phosphate pathway, non-oxidative phase, fructose-6P => ribose-5P (M00007)
Proline biosynthesis, glutamate => proline (M00015)
Methionine biosynthesis, aspartate => homoserine => methionine (M00017)
Threonine biosynthesis, aspartate => homoserine => threonine (M00018)
Isoleucine biosynthesis, threonine => 2-oxobutanoate => isoleucine (M00570)
Leucine biosynthesis, 2-oxoisovalerate => 2-oxoisocaproate (M00432)
